One subsystem of Gut microbiome atlas model msp_0245, a genome-scale metabolic model of Megasphaera massiliensis (metagenomic species pangenome msp_0245): 3 reactions.
The model file names no subsystems; reactions are grouped by the subsystem or pathway that their identifiers have in BiGG, VMH, KEGG or MetaCyc, so a group may be only a fragment of its pathway.

1. rxn03798, EC 2.8.3.1
   Acetate + Lactoyl-CoA <-> Acetyl-CoA + L-Lactate  (cytosol)

2. AMID5, EC 3.5.1.4
   H2O + Acrylamide -> NH3 + Acrylate  (cytosol)

3. phenylacetonitrile aminohydrolase, EC 3.5.5.1
   NH3 + PACT -> 2 H2O + H+ + Benzyl cyanide  (cytosol)

Subsystem: Styrene degradation